A KEGG organism pathway
Organism: Azospirillum argentinense (Prokaryotes > Bacteria > Alphaproteobacteria > Azospirillum) (part 2 of 3)
Derived from the reference map by orthology, which does not show that the pathway is active here.

## Reaction sequence 17
(7) 2-Methoxy-6-all-trans-polyprenyl-1,4-benzoquinol <=> 5-Methoxy-2-methyl-3-(all-trans-polyprenyl)benzene-1,4-diol. Reaction R09737 (D3093_09425), as in step 7 of reaction sequence 16.
(8) 5-Methoxy-2-methyl-3-(all-trans-polyprenyl)benzene-1,4-diol <=> 3-Demethylubiquinol. 5-Methoxy-2-methyl-3-(all-trans-polyprenyl)benzene-1,4-diol + Prephenate + Acceptor <=> 3-Demethylubiquinol + Phenylpyruvate + CO2 + Reduced acceptor (R13441, EC 1.97.1.15). Catalysed by 2-(all-trans-polyprenyl)phenol 6-hydroxylase (prephenate) UbiU: D3093_32085; 2-(all-trans-polyprenyl)phenol 6-hydroxylase (prephenate) UbiV: D3093_32090.
(9) 3-Demethylubiquinol <=> Ubiquinol. Reaction R12657 (ubiG), as in step 9 of reaction sequence 16.

## Reaction sequence 18 (genes listed for only part of it)
(1) L-Glutamyl-tRNA(Glu) <=> (S)-4-Amino-5-oxopentanoate. Reaction R04109 (D3093_20420), as in step 2 of reaction sequence 12.
(2) (S)-4-Amino-5-oxopentanoate <=> 5-Aminolevulinate. Reaction R02272. No gene is listed for this step.
(3) 5-Aminolevulinate <=> Porphobilinogen. Reaction R00036 (D3093_02825), as in step 4 of reaction sequence 12.
(4) Porphobilinogen <=> Hydroxymethylbilane. Reaction R00084 (D3093_10935), as in step 5 of reaction sequence 12.
(5) Hydroxymethylbilane <=> Uroporphyrinogen III. Reaction R03165 (D3093_10930), as in step 6 of reaction sequence 12.
(6) Uroporphyrinogen III <=> Precorrin 2. 2 S-Adenosyl-L-methionine + Uroporphyrinogen III <=> 2 S-Adenosyl-L-homocysteine + Precorrin 2 (R03194, EC 2.1.1.107). Catalysed by uroporphyrin-III C-methyltransferase: cobA (D3093_03155), cobA (D3093_20775), cobA (D3093_22545).
(7) Precorrin 2 <=> Sirohydrochlorin. Precorrin 2 + NAD+ <=> Sirohydrochlorin + NADH + H+ (R03947, EC 1.3.1.76). Catalysed by precorrin-2 dehydrogenase: D3093_03150.
(8) Sirohydrochlorin <=> Siroheme. Reaction R02864. No gene is listed for this step.

## Reaction sequence 19 (genes listed for only part of it)
(1) Ammonia <=> L-Glutamine. ATP + L-Glutamate + Ammonia <=> ADP + Orthophosphate + L-Glutamine (R00253, EC 6.3.1.2). Catalysed by glutamine synthetase: glnA (D3093_01015), D3093_02430.
(2) L-Glutamine <=> Carbamoyl phosphate. 2 ATP + L-Glutamine + HCO3- + H2O <=> 2 ADP + Orthophosphate + L-Glutamate + Carbamoyl phosphate (R00575, EC 6.3.5.5). Catalysed by carbamoyl-phosphate synthase large subunit: D3093_12285; carbamoyl-phosphate synthase small subunit: D3093_05045.
(3) Carbamoyl phosphate <=> L-Citrulline. Carbamoyl phosphate + L-Ornithine <=> Orthophosphate + L-Citrulline (R01398, EC 2.1.3.3). Catalysed by ornithine carbamoyltransferase: argF (D3093_20305).
(4) L-Citrulline <=> N-(L-Arginino)succinate. ATP + L-Citrulline + L-Aspartate <=> AMP + Diphosphate + N-(L-Arginino)succinate (R01954, EC 6.3.4.5). Catalysed by argininosuccinate synthase: D3093_08905.
(5) N-(L-Arginino)succinate <=> L-Arginine. N-(L-Arginino)succinate <=> Fumarate + L-Arginine (R01086, EC 4.3.2.1). Catalysed by argininosuccinate lyase: argH (D3093_22350).
(6) L-Arginine <=> CO2 + Ammonia. Reaction R13308. No gene is listed for this step.

## Reaction sequence 20 (genes listed for only part of it)
(1) Dimethylallyl diphosphate + Isopentenyl diphosphate <=> Geranyl diphosphate. Dimethylallyl diphosphate + Isopentenyl diphosphate <=> Diphosphate + Geranyl diphosphate (R01658, EC 2.5.1.1). Catalysed by farnesyl diphosphate synthase: D3093_15290.
(2) Geranyl diphosphate + Isopentenyl diphosphate <=> trans,trans-Farnesyl diphosphate. Geranyl diphosphate + Isopentenyl diphosphate <=> Diphosphate + trans,trans-Farnesyl diphosphate (R02003, EC 2.5.1.10). Catalysed by farnesyl diphosphate synthase: D3093_15290.
(3) trans,trans-Farnesyl diphosphate + Isopentenyl diphosphate <=> Geranylgeranyl diphosphate. Reaction R02061. No gene is listed for this step.

## Reaction sequence 21 (genes listed for only part of it)
(1) Chorismate <=> Prephenate (R01715, EC 5.4.99.5). Catalysed by chorismate mutase / prephenate dehydratase: D3093_14745.
(2) Prephenate <=> L-Arogenate. Reaction R01731. No gene is listed for this step.
(3) L-Arogenate <=> L-Tyrosine. L-Arogenate + NAD+ <=> L-Tyrosine + CO2 + NADH + H+ (R00732, EC 1.3.1.43). Catalysed by cyclohexadieny/prephenate dehydrogenase: D3093_14755.

## Further reactions
* 3-Oxo-OPC8-CoA <=> OPC6-CoA. OPC6-CoA + Acetyl-CoA <=> CoA + 3-Oxo-OPC8-CoA (R07891, EC 2.3.1.16). Catalysed by acetyl-CoA acyltransferase: D3093_18220.
* 3-Oxo-OPC6-CoA <=> OPC4-CoA. OPC4-CoA + Acetyl-CoA <=> CoA + 3-Oxo-OPC6-CoA (R07895, EC 2.3.1.16). Catalysed by acetyl-CoA acyltransferase: D3093_18220.
* 3-Oxo-OPC4-CoA <=> (+)-7-Isojasmonic acid CoA. (+)-7-Isojasmonic acid CoA + Acetyl-CoA <=> CoA + 3-Oxo-OPC4-CoA (R07899, EC 2.3.1.16). Catalysed by acetyl-CoA acyltransferase: D3093_18220.
* 15-cis-Phytoene <=> all-trans-Phytofluene. 15-cis-Phytoene + Acceptor <=> all-trans-Phytofluene + Reduced acceptor (R09692, EC 1.3.99.28, 1.3.99.29, 1.3.99.31). Catalysed by phytoene desaturase: crtI (D3093_08145).
* all-trans-Phytofluene <=> all-trans-zeta-Carotene. all-trans-Phytofluene + Acceptor <=> all-trans-zeta-Carotene + Reduced acceptor (R04787, EC 1.3.99.28, 1.3.99.29, 1.3.99.31). Catalysed by phytoene desaturase: crtI.
* all-trans-zeta-Carotene <=> all-trans-Neurosporene. all-trans-zeta-Carotene + Reduced acceptor + Oxygen <=> all-trans-Neurosporene + 2 H2O + Acceptor (R04798, EC 1.3.99.26, 1.3.99.28, 1.3.99.31). Catalysed by phytoene desaturase: crtI.
* all-trans-Neurosporene <=> Lycopene. all-trans-Neurosporene + Reduced acceptor + Oxygen <=> Lycopene + Acceptor + 2 H2O (R04800, EC 1.3.99.26, 1.3.99.31). Catalysed by phytoene desaturase: crtI.
* Acetyl-CoA <=> Acetoacetyl-CoA. 2 Acetyl-CoA <=> CoA + Acetoacetyl-CoA (R00238, EC 2.3.1.16, 2.3.1.9). Catalysed by acetyl-CoA C-acetyltransferase: D3093_25825, D3093_27070, D3093_32030; acetyl-CoA acyltransferase: D3093_18220.
* trans-Anhydromevalonate 5-phosphate <=> Isopentenyl phosphate. trans-Anhydromevalonate 5-phosphate <=> Isopentenyl phosphate + CO2 (R12895, EC 4.1.1.126). Catalysed by flavin prenyltransferase: D3093_00110.
* Chorismate <=> Isochorismate (R01717, EC 5.4.4.2). Catalysed by isochorismate synthase: D3093_24690.
* 2-Phosphoglycolate <=> Glycolate. 2-Phosphoglycolate + H2O <=> Glycolate + Orthophosphate (R01334, EC 3.1.3.18). Catalysed by phosphoglycolate phosphatase: D3093_00840, gph (D3093_03610), D3093_16410, gph (D3093_28870).
* Glycolate + Oxygen <=> Glyoxylate + Hydrogen peroxide (R00475, EC 1.1.3.15). Catalysed by glycolate dehydrogenase FAD-linked subunit: D3093_13800; glycolate dehydrogenase FAD-binding subunit: D3093_13805; glycolate dehydrogenase iron-sulfur subunit: D3093_13810.
* Hydrogen peroxide <=> Oxygen. 2 Hydrogen peroxide <=> Oxygen + 2 H2O (R00009, EC 1.11.1.6). Catalysed by catalase: D3093_10615, D3093_27875.
* Glycine <=> L-Serine. 5,10-Methylenetetrahydrofolate + Glycine + H2O <=> Tetrahydrofolate + L-Serine (R00945, EC 2.1.2.1). Catalysed by glycine hydroxymethyltransferase: D3093_03275.
* Hydroxypyruvate <=> D-Glycerate. D-Glycerate + NAD+ <=> Hydroxypyruvate + NADH + H+ (R01388, EC 1.1.1.26, 1.1.1.81). Catalysed by glyoxylate reductase: D3093_09465; glyoxylate/hydroxypyruvate reductase: D3093_07300.
* Hydroxypyruvate <=> D-Glycerate. D-Glycerate + NADP+ <=> Hydroxypyruvate + NADPH + H+ (R01392, EC 1.1.1.79, 1.1.1.81). Catalysed by glyoxylate/hydroxypyruvate reductase: D3093_07300.
* Glycine <=> Ammonia. Glycine + Tetrahydrofolate + NAD+ <=> 5,10-Methylenetetrahydrofolate + Ammonia + CO2 + NADH + H+ (R01221, EC 1.4.1.27). Catalysed by glycine cleavage system P protein (glycine dehydrogenase) subunit 1: D3093_04595; glycine cleavage system P protein (glycine dehydrogenase) subunit 2: D3093_04590; dihydrolipoyl dehydrogenase: D3093_07135, lpdA (D3093_16345); glycine cleavage system T protein (aminomethyltransferase): gcvT (D3093_04605); glycine cleavage system H protein: gcvH (D3093_04600).
* Demethylmenaquinol <=> Menaquinol. Demethylmenaquinol + S-Adenosyl-L-methionine <=> Menaquinol + S-Adenosyl-L-homocysteine (R09736, EC 2.1.1.163). Catalysed by demethylmenaquinone methyltransferase / 2-methoxy-6-polyprenyl-1,4-benzoquinol methylase: D3093_09425.
* D-Fructose 6-phosphate <=> D-Mannose 6-phosphate. D-Mannose 6-phosphate <=> D-Fructose 6-phosphate (R00772, EC 5.3.1.8). Catalysed by mannose-1-phosphate guanylyltransferase / mannose-6-phosphate isomerase: D3093_34380.
* D-Mannose 6-phosphate <=> D-Mannose 1-phosphate (R01818, EC 5.4.2.8). Catalysed by phosphomannomutase: D3093_34595.
* D-Mannose 1-phosphate <=> GDP-mannose. GTP + D-Mannose 1-phosphate <=> Diphosphate + GDP-mannose (R00885, EC 2.7.7.13). Catalysed by mannose-1-phosphate guanylyltransferase / mannose-6-phosphate isomerase: D3093_34380.
* L-Galactose <=> L-Galactono-1,4-lactone. L-Galactose + NAD+ <=> L-Galactono-1,4-lactone + NADH + H+ (R07675, EC 1.1.1.122). Catalysed by D-threo-aldose 1-dehydrogenase: D3093_23415.
* Glycine <=> 5-Aminolevulinate. Succinyl-CoA + Glycine <=> 5-Aminolevulinate + CoA + CO2 (R00830, EC 2.3.1.37). Catalysed by 5-aminolevulinate synthase: hemA (D3093_07475).
* Anthranilate <=> Anthraniloyl-CoA. ATP + Anthranilate + CoA <=> AMP + Diphosphate + Anthraniloyl-CoA (R00982, EC 6.2.1.32). Catalysed by 2-aminobenzoate-CoA ligase: D3093_15770.
* Anthraniloyl-CoA <=> 2-Methylquinolin-4-ol. Anthraniloyl-CoA + 2 Malonyl-CoA <=> 2-Methylquinolin-4-ol + 3 CO2 + 3 CoA (R12049, EC 2.3.1.-). Catalysed by acyl carrier protein: D3093_02875, D3093_12935, D3093_12940, D3093_15650.
* Indoleglycerol phosphate <=> Indole. Indoleglycerol phosphate <=> Indole + D-Glyceraldehyde 3-phosphate (R02340, EC 4.2.1.20). Catalysed by tryptophan synthase alpha chain: D3093_08445; tryptophan synthase beta chain: trpB.
* L-Methionine <=> S-Adenosyl-L-methionine. Orthophosphate + Diphosphate + S-Adenosyl-L-methionine <=> ATP + L-Methionine + H2O (R00177, EC 2.5.1.6). Catalysed by S-adenosylmethionine synthetase: D3093_09570.
* L-4-Hydroxyphenylglycine + L-Arginine + L-Serine <=> Nocardicin G. 5 ATP + 3 L-4-Hydroxyphenylglycine + L-Arginine + L-Serine + H2O <=> 5 AMP + 5 Diphosphate + Nocardicin G + L-4-Hydroxyphenylglycyl-L-arginine (R10880). Catalysed by MbtH protein: D3093_24670.
* 8-Demethyl-8-(2,3-di-O-methyl-alpha-L-rhamnosyl)tetracenomycin C <=> 8-Demethyl-8-(2,3,4-tri-O-methyl-alpha-L-rhamnosyl)tetracenomycin C. S-Adenosyl-L-methionine + 8-Demethyl-8-(2,3-di-O-methyl-alpha-L-rhamnosyl)tetracenomycin C <=> S-Adenosyl-L-homocysteine + 8-Demethyl-8-(2,3,4-tri-O-methyl-alpha-L-rhamnosyl)tetracenomycin C (R10958, EC 2.1.1.307). Catalysed by 8-demethyl-8-(2,3-dimethoxy-alpha-L-rhamnosyl)tetracenomycin-C 4'-O-methyltransferase: D3093_34465.
* Prephenate <=> Phenylpyruvate. Prephenate <=> Phenylpyruvate + H2O + CO2 (R01373, EC 4.2.1.51). Catalysed by prephenate dehydratase: D3093_07235; chorismate mutase / prephenate dehydratase: D3093_14745.
* Phenylpyruvate <=> L-Phenylalanine. L-Phenylalanine + 2-Oxoglutarate <=> Phenylpyruvate + L-Glutamate (R00694, EC 2.6.1.1, 2.6.1.9). Catalysed by aspartate aminotransferase: D3093_12210; histidinol-phosphate aminotransferase: D3093_02605, D3093_14750.
* L-Arogenate <=> L-Phenylalanine. L-Arogenate <=> L-Phenylalanine + H2O + CO2 (R00691, EC 4.2.1.51). Catalysed by prephenate dehydratase: D3093_07235; chorismate mutase / prephenate dehydratase: D3093_14745.
* L-Glutamate + L-Cysteine => gamma-L-Glutamyl-L-cysteine. ATP + L-Glutamate + L-Cysteine <=> ADP + Orthophosphate + gamma-L-Glutamyl-L-cysteine (R00894, EC 6.3.2.2). Catalysed by glutamate---cysteine ligase: D3093_05960.
* L-Histidine => Hercynine. L-Histidine + 3 S-Adenosyl-L-methionine + H+ <=> Hercynine + 3 S-Adenosyl-L-homocysteine (R01169, EC 2.1.1.44). Catalysed by L-histidine Nalpha-methyltransferase: egtD (D3093_00945).
* trans,trans-Farnesyl diphosphate <=> di-trans,poly-cis-Undecaprenyl diphosphate. trans,trans-Farnesyl diphosphate + 8 Isopentenyl diphosphate <=> di-trans,poly-cis-Undecaprenyl diphosphate + 8 Diphosphate (R06447, EC 2.5.1.31). Catalysed by undecaprenyl diphosphate synthase: D3093_01265.
* trans,trans-Farnesyl diphosphate <=> all-trans-Octaprenyl diphosphate. trans,trans-Farnesyl diphosphate + 5 Isopentenyl diphosphate <=> all-trans-Octaprenyl diphosphate + 5 Diphosphate (R09248, EC 2.5.1.90). Catalysed by octaprenyl-diphosphate synthase: D3093_06270.
* Acyl-carrier protein + Malonyl-CoA <=> Malonyl-[acyl-carrier protein]. Malonyl-CoA + Acyl-carrier protein <=> CoA + Malonyl-[acyl-carrier protein] (R01626, EC 2.3.1.39). Catalysed by [acyl-carrier-protein] S-malonyltransferase: fabD (D3093_02885), D3093_32700.
* Acetyl-CoA <=> Malonyl-CoA. ATP + Acetyl-CoA + HCO3- <=> ADP + Orthophosphate + Malonyl-CoA (R00742, EC 6.4.1.2). Catalysed by acetyl-CoA carboxylase, biotin carboxylase subunit: accC (D3093_06090); acetyl-CoA carboxylase carboxyl transferase subunit alpha: D3093_07840; acetyl-CoA carboxylase carboxyl transferase subunit beta: D3093_08440; acetyl-CoA carboxylase biotin carboxyl carrier protein: accB (D3093_06095).
* Acetaldehyde <=> Acetate. Acetaldehyde + NAD+ + H2O <=> Acetate + NADH + H+ (R00710, EC 1.2.1.3). Catalysed by aldehyde dehydrogenase (NAD+): D3093_24255, D3093_24640, D3093_25815, D3093_27530.
* Acetate <=> Acetyl-CoA. ATP + Acetate + CoA <=> AMP + Diphosphate + Acetyl-CoA (R00235, EC 6.2.1.1). Catalysed by acetyl-CoA synthetase: acs (D3093_10975), D3093_22175, D3093_25775.
* Propanoyl-CoA + Acetyl-CoA <=> 2-Methylacetoacetyl-CoA. Propanoyl-CoA + Acetyl-CoA <=> CoA + 2-Methylacetoacetyl-CoA (R00927, EC 2.3.1.16). Catalysed by acetyl-CoA acyltransferase: D3093_18220.
* cis-beta-D-Glucosyl-2-hydroxycinnamate <=> cis-2-Hydroxycinnamate. cis-beta-D-Glucosyl-2-hydroxycinnamate + H2O <=> cis-2-Hydroxycinnamate + D-Glucose (R04998, EC 3.2.1.21). Catalysed by beta-glucosidase: D3093_22390, D3093_25910, D3093_25915, D3093_25955.
* Acetaldehyde <=> Acetate. Acetaldehyde + NADP+ + H2O <=> Acetate + NADPH + H+ (R00711, EC 1.2.1.-). Catalysed by aldehyde dehydrogenase: D3093_12360.
* Malonyl-CoA <=> Dodecanoyl-[acyl-carrier protein]. Malonyl-CoA + Acetyl-CoA <=> Dodecanoyl-[acyl-carrier protein] (R11671). Catalysed by 3-oxoacyl-[acyl-carrier protein] reductase: fabG (D3093_02880), fabG (D3093_12890), D3093_14305, D3093_15670, D3093_20570, D3093_25160, D3093_25405, D3093_26080, D3093_29565; enoyl-[acyl-carrier protein] reductase I: fabI (D3093_02055), fabI (D3093_04845); [acyl-carrier-protein] S-malonyltransferase: fabD, D3093_32700.
* L-Aspartate <=> Oxaloacetate. L-Aspartate + 2-Oxoglutarate <=> Oxaloacetate + L-Glutamate (R00355, EC 2.6.1.1). Catalysed by aspartate aminotransferase: D3093_12210.
* Phosphoenolpyruvate + Glycerone <=> Pyruvate + Glycerone phosphate (R01012, EC 2.7.1.121). Catalysed by phosphoenolpyruvate---glycerone phosphotransferase subunit DhaK: D3093_24325, D3093_33015.
* Pyruvate <=> Phosphoenolpyruvate. ATP + Pyruvate <=> ADP + Phosphoenolpyruvate (R00200, EC 2.7.1.40). Catalysed by pyruvate kinase: pyk (D3093_00765), pyk (D3093_01930), pyk (D3093_15475), pyk (D3093_29915).
* Pyruvate <=> Acetyl-CoA. Pyruvate + CoA + NAD+ <=> Acetyl-CoA + CO2 + NADH + H+ (R00209, EC 1.2.1.104). Catalysed by pyruvate dehydrogenase E1 component subunit alpha: pdhA (D3093_16330); pyruvate dehydrogenase E1 component subunit beta: D3093_16335; pyruvate dehydrogenase E1 component: D3093_23670; dihydrolipoyl dehydrogenase: D3093_07135, lpdA; pyruvate dehydrogenase E2 component (dihydrolipoyllysine-residue acetyltransferase): D3093_13000, D3093_16340, D3093_31050.
* Pyruvate <=> Acetyl-CoA. 2 Reduced ferredoxin + Acetyl-CoA + CO2 + 2 H+ <=> 2 Oxidized ferredoxin + Pyruvate + CoA (R01196, EC 1.2.7.11). Catalysed by 2-oxoglutarate/2-oxoacid ferredoxin oxidoreductase subunit alpha: D3093_10500; 2-oxoglutarate/2-oxoacid ferredoxin oxidoreductase subunit beta: D3093_10495.
* Oxaloacetate <=> Phosphoenolpyruvate. GTP + Oxaloacetate <=> GDP + Phosphoenolpyruvate + CO2 (R00431, EC 4.1.1.32). Catalysed by phosphoenolpyruvate carboxykinase (GTP): D3093_20030.
* Oxaloacetate <=> Phosphoenolpyruvate. ITP + Oxaloacetate <=> IDP + Phosphoenolpyruvate + CO2 (R00726, EC 4.1.1.32). Catalysed by phosphoenolpyruvate carboxykinase (GTP): D3093_20030.
* 4-Coumarate <=> 4-Hydroxystyrene. 4-Coumarate <=> 4-Hydroxystyrene + CO2 (R02952, EC 4.1.1.102). Catalysed by flavin prenyltransferase: D3093_00110.
* (S)-4-Hydroxymandelate <=> 4-Hydroxyphenylglyoxylate. (S)-4-Hydroxymandelate + Oxygen <=> 4-Hydroxyphenylglyoxylate + Hydrogen peroxide (R06633, EC 1.1.3.46). Catalysed by 4-hydroxymandelate oxidase: D3093_20250.
* L-Tyrosine <=> 3-(4-Hydroxyphenyl)pyruvate. L-Tyrosine + 2-Oxoglutarate <=> 3-(4-Hydroxyphenyl)pyruvate + L-Glutamate (R00734, EC 2.6.1.1, 2.6.1.9). Catalysed by aspartate aminotransferase: D3093_12210; histidinol-phosphate aminotransferase: D3093_02605, D3093_14750.
* Dimethylallyl diphosphate <=> tRNA containing 6-isopentenyladenosine. Dimethylallyl diphosphate + tRNA adenine <=> Diphosphate + tRNA containing 6-isopentenyladenosine (R01122, EC 2.5.1.75). Catalysed by tRNA dimethylallyltransferase: miaA (D3093_00470).
* Dimethylallyl diphosphate <=> 1-Hydroxy-2-methyl-2-butenyl 4-diphosphate. Dimethylallyl diphosphate + 2 Oxidized ferredoxin + H2O <=> 1-Hydroxy-2-methyl-2-butenyl 4-diphosphate + 2 Reduced ferredoxin + 2 H+ (R08210, EC 1.17.7.4). Catalysed by 4-hydroxy-3-methylbut-2-en-1-yl diphosphate reductase: D3093_04620.
* Menaquinone <=> Menaquinol. Menaquinone + H+ + NADH <=> Menaquinol + NAD+ (R02964, EC 1.6.5.2). Catalysed by NAD(P)H dehydrogenase (quinone): D3093_18795; NAD(P)H dehydrogenase (quinone): D3093_16000; NAD(P)H dehydrogenase (quinone): D3093_27865.
* Isochorismate <=> (2S,3S)-2,3-Dihydro-2,3-dihydroxybenzoate. Isochorismate + H2O <=> (2S,3S)-2,3-Dihydro-2,3-dihydroxybenzoate + Pyruvate (R03037, EC 3.3.2.1). Catalysed by bifunctional isochorismate lyase / aryl carrier protein: D3093_24680.
* (2S,3S)-2,3-Dihydro-2,3-dihydroxybenzoate <=> 2,3-Dihydroxybenzoate. (2S,3S)-2,3-Dihydro-2,3-dihydroxybenzoate + NAD+ <=> 2,3-Dihydroxybenzoate + NADH + H+ (R01505, EC 1.3.1.28). Catalysed by 2,3-dihydro-2,3-dihydroxybenzoate dehydrogenase: D3093_24675.
* 2,3-Dihydroxybenzoate <=> Enterochelin. 6 ATP + 3 2,3-Dihydroxybenzoate + 3 L-Serine <=> Enterochelin + 6 AMP + 6 Diphosphate (R07644, EC 6.3.2.14). Catalysed by bifunctional isochorismate lyase / aryl carrier protein: D3093_24680; 2,3-dihydroxybenzoate---[aryl-carrier protein] ligase: D3093_24685.
* Phylloquinol <=> Phylloquinone. Phylloquinone + NADH + H+ <=> Phylloquinol + NAD+ (R03816, EC 1.6.5.2). Catalysed by NAD(P)H dehydrogenase (quinone): D3093_18795; NAD(P)H dehydrogenase (quinone): D3093_16000; NAD(P)H dehydrogenase (quinone): D3093_27865.
* Diacetyl <=> (S)-Acetoin. Diacetyl + NADH + H+ <=> (S)-Acetoin + NAD+ (R09078, EC 1.1.1.304). Catalysed by meso-butanediol dehydrogenase / (S,S)-butanediol dehydrogenase / diacetyl reductase: D3093_13005.
* L-Valine <=> 3-Methyl-2-oxobutanoic acid. L-Valine + H2O + NAD+ <=> 3-Methyl-2-oxobutanoic acid + Ammonia + NADH + H+ (R01434, EC 1.4.1.9). Catalysed by leucine dehydrogenase: D3093_28615.
* L-Isoleucine <=> (S)-3-Methyl-2-oxopentanoic acid. L-Isoleucine + NAD+ + H2O <=> (S)-3-Methyl-2-oxopentanoic acid + Ammonia + NADH + H+ (R02196, EC 1.4.1.9). Catalysed by leucine dehydrogenase: D3093_28615.
* 2-Oxoglutarate <=> Succinyl-CoA. 2 Reduced ferredoxin + Succinyl-CoA + CO2 + 2 H+ <=> 2 Oxidized ferredoxin + 2-Oxoglutarate + CoA (R01197, EC 1.2.7.11, 1.2.7.3). Catalysed by 2-oxoglutarate/2-oxoacid ferredoxin oxidoreductase subunit alpha: D3093_10500; 2-oxoglutarate/2-oxoacid ferredoxin oxidoreductase subunit beta: D3093_10495.
* 2-Oxoglutarate <=> Succinyl-CoA. 2-Oxoglutarate + CoA + NAD+ <=> Succinyl-CoA + CO2 + NADH + H+ (R08549, EC 1.2.1.105). Catalysed by 2-oxoglutarate dehydrogenase E1 component: D3093_11475, D3093_29550; dihydrolipoyl dehydrogenase: D3093_07135, lpdA; 2-oxoglutarate dehydrogenase E2 component (dihydrolipoamide succinyltransferase): odhB (D3093_11470).
* L-Glutamate <=> 2-Oxoglutarate. 2 L-Glutamate + NADP+ <=> L-Glutamine + 2-Oxoglutarate + NADPH + H+ (R00114, EC 1.4.1.13). Catalysed by glutamate synthase (NADPH) large chain: D3093_20520; glutamate synthase (NADPH) small chain: D3093_20515.
* L-Glutamate <=> L-Glutamyl 5-phosphate. ATP + L-Glutamate <=> ADP + L-Glutamyl 5-phosphate (R00239, EC 2.7.2.11). Catalysed by glutamate 5-kinase: D3093_06995.
* L-Glutamate <=> N-Acetyl-L-glutamate. Acetyl-CoA + L-Glutamate <=> CoA + N-Acetyl-L-glutamate (R00259, EC 2.3.1.1). Catalysed by glutamate N-acetyltransferase / amino-acid N-acetyltransferase: argJ (D3093_08265).
* N-Acetyl-L-glutamate <=> N-Acetyl-L-glutamate 5-phosphate. ATP + N-Acetyl-L-glutamate <=> ADP + N-Acetyl-L-glutamate 5-phosphate (R02649, EC 2.7.2.8). Catalysed by acetylglutamate kinase: argB (D3093_07815).
* Uroporphyrinogen I <=> Coproporphyrinogen I. Uroporphyrinogen I <=> Coproporphyrinogen I + 4 CO2 (R04972, EC 4.1.1.37). Catalysed by uroporphyrinogen decarboxylase: D3093_09865.
* Heme <=> Heme O. Heme + H2O + trans,trans-Farnesyl diphosphate <=> Heme O + Diphosphate (R07411, EC 2.5.1.141). Catalysed by heme o synthase: D3093_04710.
* Heme O <=> Heme A. Heme O + H2O + 2 Acceptor <=> Heme A + 2 Reduced acceptor (R07412, EC 1.17.99.9). Catalysed by heme a synthase: D3093_10585.
* Heme <=> Biliverdin-IX-delta. Heme + 3 Reduced acceptor + 3 Oxygen <=> Biliverdin-IX-delta + CO + Fe2+ + 3 Acceptor + 3 H2O (R11816, EC 1.14.99.58). Catalysed by heme oxygenase (biliverdin-IX-beta and delta-forming): D3093_20035.
* 3-Phospho-D-glycerate <=> 3-Phospho-D-glyceroyl phosphate. ATP + 3-Phospho-D-glycerate <=> ADP + 3-Phospho-D-glyceroyl phosphate (R01512, EC 2.7.2.3). Catalysed by phosphoglycerate kinase: D3093_07200.
* 3-Phospho-D-glycerate <=> 3-Phosphonooxypyruvate. 3-Phospho-D-glycerate + NAD+ <=> 3-Phosphonooxypyruvate + NADH + H+ (R01513, EC 1.1.1.95). Catalysed by D-3-phosphoglycerate dehydrogenase / 2-oxoglutarate reductase: D3093_05070.
* L-Serine <=> Pyruvate. L-Serine <=> Pyruvate + Ammonia (R00220, EC 4.3.1.19). Catalysed by threonine dehydratase: D3093_00715, D3093_05205, D3093_18650, D3093_27520.
* L-Serine <=> O-Phospho-L-serine. O-Phospho-L-serine + H2O <=> L-Serine + Orthophosphate (R00582, EC 3.1.3.3). Catalysed by phosphoserine phosphatase: serB (D3093_00460).
* O-Phospho-L-serine <=> 3-Phosphonooxypyruvate. O-Phospho-L-serine + 2-Oxoglutarate <=> 3-Phosphonooxypyruvate + L-Glutamate (R04173, EC 2.6.1.52). Catalysed by phosphoserine aminotransferase: D3093_04825.
* L-Cystathionine <=> L-Homocysteine. L-Cystathionine + H2O <=> L-Homocysteine + Ammonia + Pyruvate (R01286, EC 4.4.1.13). Catalysed by cysteine-S-conjugate beta-lyase: metC (D3093_02630).
* L-Homocysteine <=> L-Methionine. 5-Methyltetrahydrofolate + L-Homocysteine <=> Tetrahydrofolate + L-Methionine (R00946, EC 2.1.1.13). Catalysed by 5-methyltetrahydrofolate--homocysteine methyltransferase: metH (D3093_03950).
* 2-(2'-Methylthio)ethylmalic acid <=> 3-(2'-Methylthio)ethylmalic acid (R08620, EC 4.2.1.170). Catalysed by 3-isopropylmalate/(R)-2-methylmalate dehydratase large subunit: leuC.
* 2-Oxo-5-methylthiopentanoic acid <=> Homomethionine. 2-Oxo-5-methylthiopentanoic acid + L-Amino acid <=> Homomethionine + 2-Oxo acid (R08622, EC 2.6.1.-). Catalysed by branched-chain amino acid aminotransferase: D3093_11605, D3093_22725, D3093_23650.
* L-Homocysteine <=> L-Methionine. 5-Methyltetrahydropteroyltri-L-glutamate + L-Homocysteine <=> Tetrahydropteroyltri-L-glutamate + L-Methionine (R04405, EC 2.1.1.14). Catalysed by 5-methyltetrahydropteroyltriglutamate--homocysteine methyltransferase: D3093_24060.
* D-Glycerate <=> 2-Phospho-D-glycerate. D-Glycerate + ATP <=> 2-Phospho-D-glycerate + ADP (R08572, EC 2.7.1.165). Catalysed by glycerate 2-kinase: D3093_01900.
* 2-Phospho-D-glycerate <=> Phosphoenolpyruvate. 2-Phospho-D-glycerate <=> Phosphoenolpyruvate + H2O (R00658, EC 4.2.1.11). Catalysed by enolase 1/2/3: D3093_01475, D3093_26940.
* 2-Phospho-D-glycerate <=> 3-Phospho-D-glycerate (R01518, EC 5.4.2.11, 5.4.2.12). Catalysed by 2,3-bisphosphoglycerate-dependent phosphoglycerate mutase: D3093_21845; 2,3-bisphosphoglycerate-independent phosphoglycerate mutase: D3093_07050.
* Ammonia <=> L-Glutamine. L-Glutamine + H2O <=> L-Glutamate + Ammonia (R00256, EC 3.5.1.2, 6.3.5.5). Catalysed by carbamoyl-phosphate synthase large subunit: D3093_12285; carbamoyl-phosphate synthase small subunit: D3093_05045; phosphoribosylformylglycinamidine synthase subunit PurQ / glutaminase: purQ (D3093_12490).
* L-Proline <=> (S)-1-Pyrroline-5-carboxylate. L-Proline + NAD+ <=> (S)-1-Pyrroline-5-carboxylate + NADH + H+ (R01248, EC 1.5.1.2). Catalysed by pyrroline-5-carboxylate reductase: D3093_00155, D3093_23540.
* L-Proline <=> (S)-1-Pyrroline-5-carboxylate. L-Proline + NADP+ <=> (S)-1-Pyrroline-5-carboxylate + NADPH + H+ (R01251, EC 1.5.1.2). Catalysed by pyrroline-5-carboxylate reductase: D3093_00155, D3093_23540.
* L-Proline <=> (S)-1-Pyrroline-5-carboxylate. L-Proline + Quinone <=> (S)-1-Pyrroline-5-carboxylate + Hydroquinone (R01253, EC 1.5.5.2). Catalysed by RHH-type transcriptional regulator, proline utilization regulon repressor / proline dehydrogenase / delta 1-pyrroline-5-carboxylate dehydrogenase: D3093_23545.
* ATP + Glycerol <=> ADP + sn-Glycerol 3-phosphate (R00847, EC 2.7.1.30). Catalysed by glycerol kinase: glpK (D3093_26085).
* Links Glycerol and Glycerone. Glycerol + NAD+ <=> Glycerone + NADH + H+ (R01034, EC 1.1.1.6). Catalysed by glycerol dehydrogenase: D3093_01760.
* Links D-Glyceraldehyde and D-Glycerate. D-Glyceraldehyde + NAD+ + H2O <=> D-Glycerate + NADH + H+ (R01752, EC 1.2.1.3). Catalysed by aldehyde dehydrogenase (NAD+): D3093_24255, D3093_24640, D3093_25815, D3093_27530.
* CDP-diacylglycerol <=> Phosphatidylserine. CDP-diacylglycerol + L-Serine <=> CMP + Phosphatidylserine (R01800, EC 2.7.8.8). Catalysed by CDP-diacylglycerol---serine O-phosphatidyltransferase: pssA (D3093_05095).
* Phosphatidylserine <=> Phosphatidylethanolamine. Phosphatidylserine <=> Phosphatidylethanolamine + CO2 (R02055, EC 4.1.1.65). Catalysed by phosphatidylserine decarboxylase: D3093_05100.
* Phosphatidylethanolamine <=> Phosphatidate. Phosphatidylethanolamine + H2O <=> Ethanolamine + Phosphatidate (R02051, EC 3.1.4.4). Catalysed by phospholipase D1/2: D3093_10570.
* Phosphatidate <=> CDP-diacylglycerol. CTP + Phosphatidate <=> Diphosphate + CDP-diacylglycerol (R01799, EC 2.7.7.41). Catalysed by phosphatidate cytidylyltransferase: D3093_01270.
* CDP-diacylglycerol <=> Phosphatidylcholine. CDP-diacylglycerol + Choline <=> CMP + Phosphatidylcholine (R05794, EC 2.7.8.24). Catalysed by phosphatidylcholine synthase: D3093_13815.
* Phosphatidylcholine <=> Phosphatidate. Phosphatidylcholine + H2O <=> Phosphatidate + Choline (R01310, EC 3.1.4.4). Catalysed by phospholipase D1/2: D3093_10570.
* Phosphatidate <=> 1-Acyl-sn-glycerol 3-phosphate. Phosphatidate + CoA <=> 1-Acyl-sn-glycerol 3-phosphate + Acyl-CoA (R02241, EC 2.3.1.51). Catalysed by 1-acyl-sn-glycerol-3-phosphate acyltransferase: D3093_18755.
* Phosphatidylethanolamine <=> Phosphatidyl-N-methylethanolamine. S-Adenosyl-L-methionine + Phosphatidylethanolamine <=> S-Adenosyl-L-homocysteine + Phosphatidyl-N-methylethanolamine (R02056, EC 2.1.1.17). Catalysed by phosphatidylethanolamine/phosphatidyl-N-methylethanolamine N-methyltransferase: D3093_14245, D3093_26410.
* Phosphatidyl-N-methylethanolamine <=> Phosphatidyl-N-dimethylethanolamine. S-Adenosyl-L-methionine + Phosphatidyl-N-methylethanolamine <=> S-Adenosyl-L-homocysteine + Phosphatidyl-N-dimethylethanolamine (R03424, EC 2.1.1.71). Catalysed by phosphatidylethanolamine/phosphatidyl-N-methylethanolamine N-methyltransferase: D3093_14245, D3093_26410.

This pathway is Biosynthesis of secondary metabolites - Azospirillum argentinense.
KEGG pathway aare01110
